One subsystem of SRR9222419.asm1 (Gibbons-Lab/2021_microbiome_course_data), a genome-scale metabolic model of an organism or community that the file does not name: 6 reactions and 4 genes.
The model file names no subsystems; reactions are grouped by the subsystem or pathway that their identifiers have in BiGG, VMH, KEGG or MetaCyc, so a group may be only a fragment of its pathway.

1. HMEDS
   2-C-methyl-D-erythritol 2,4-cyclodiphosphate + 2 Reduced ferredoxin → 2 Oxidized ferredoxin + H2O + Hmbpp c  (cytosol)
   Genes: k141_452_94

2. HMEDR
   2 H+ + Hmbpp c + NADH → H2O + Isopentenyl diphosphate + NAD+  (cytosol)
   Genes: k141_28_15

3. Decaprenyl synthase, EC 2.5.1.91
   Farnesyl diphosphate + 7 Isopentenyl diphosphate → All trans Decaprenyl diphosphate + 7 Diphosphate  (cytosol)
   Genes: k141_87_19 or k141_92_45

4. Undecaprenyl-diphosphate synthase
   All trans Decaprenyl diphosphate + Isopentenyl diphosphate + H+ → Diphosphate + Undecaprenyl diphosphate  (cytosol)
   Genes: k141_87_19

5. IPDPUDCT
   Geranylgeranyl diphosphate + 7 Isopentenyl diphosphate + H+ → 7 Diphosphate + Undecaprenyl diphosphate  (cytosol)
   Genes: k141_87_19

6. 2C-methyl-D-erythritol 2,4 cyclodiphosphate dehydratase
   2-C-methyl-D-erythritol 2,4-cyclodiphosphate + H+ → 1-hydroxy-2-methyl-2-(E)-butenyl 4-diphosphate + H2O  (cytosol)
   Genes: k141_452_94

Genes: k141_87_19, k141_92_45, k141_28_15, k141_452_94

Subsystem: Polyprenyl Metabolism